One subsystem of Eubacterium_hallii_DSM_3353_kbase_refined (hzauzqy/Exogenous-Nutrients), a genome-scale metabolic model of Anaerobutyricum hallii DSM 3353: 10 reactions and 10 genes.

reaction | equation | compartment | EC | gene rule | PMID
acetylornithine transaminase | N(2)-acetyl-L-ornithine + 2-Oxoglutarate <=> 2-acetamido-5-oxopentanoate + L-glutamate | cytosol | 2.6.1.11 | Eubacterium_hallii_DSM_3353.fna_assembly.RAST.CDS.1365 | -
glutamate 5-kinase | ATP + L-glutamate => ADP + L-Glutamate 5-phosphate | cytosol | 2.7.2.11 | Eubacterium_hallii_DSM_3353.fna_assembly.RAST.CDS.1827 | -
Glutamate-5-semialdehyde dehydrogenase, reversible | L-Glutamate 5-phosphate + H+ + NADPH <=> L-Glutamate 5-semialdehyde + NADP+ + phosphate | cytosol | - | Eubacterium_hallii_DSM_3353.fna_assembly.RAST.CDS.1828 | -
ornithine transacetylase | N(2)-acetyl-L-ornithine + L-glutamate <=> N-acetyl-L-glutamate(2-) + Ornithine | cytosol | 2.3.1.35 | Eubacterium_hallii_DSM_3353.fna_assembly.RAST.CDS.1363 | -
acetylglutamate kinase | N-acetyl-L-glutamate(2-) + ATP => N-acetyl-L-gamma-glutamyl phosphate(3-) + ADP | cytosol | 2.7.2.8 | Eubacterium_hallii_DSM_3353.fna_assembly.RAST.CDS.1364 | -
Carbamate kinase | ATP + CO2 + Ammonium => ADP + Carbamoyl phosphate + 2 H+ | cytosol | - | Eubacterium_hallii_DSM_3353.fna_assembly.RAST.CDS.1534 or Eubacterium_hallii_DSM_3353.fna_assembly.RAST.CDS.1051 | -
methylthioadenosine nucleosidase | 5-Methylthioadenosine + H2O => 5-Methylthio-D-ribose + Adenine | cytosol | 3.2.2.16, 3.2.2.9 | Eubacterium_hallii_DSM_3353.fna_assembly.RAST.CDS.2804 and Eubacterium_hallii_DSM_3353.fna_assembly.RAST.CDS.2804 | -
5-methylthioribose kinase | 5-Methylthio-D-ribose + ATP => 5-Methylthio-5-deoxy-D-ribose 1-phosphate + ADP + H+ | cytosol | 2.7.1.100 | Eubacterium_hallii_DSM_3353.fna_assembly.RAST.CDS.74 | -
L-ProlineNADP+ 5-oxidoreductase | NADP+ + L-proline <=> 1-Pyrroline-5-carboxylate + 2 H+ + NADPH | cytosol | - | Eubacterium_hallii_DSM_3353.fna_assembly.RAST.CDS.2356 | -
L-ProlineNAD+ 5-Oxidoreductase | NAD+ + L-proline => 1-Pyrroline-5-carboxylate + 2 H+ + NADH | cytosol | 1.5.1.2, 1.5.99.8 | Eubacterium_hallii_DSM_3353.fna_assembly.RAST.CDS.2356 | -

Subsystem: Arginine and proline metabolism